One subsystem of KBase model GCF_000092245.1, a genome-scale metabolic model of Arcobacter nitrofigilis DSM 7299: 3 reactions and 3 genes.
The model file names no subsystems; reactions are grouped by the subsystem or pathway that their identifiers have in BiGG, VMH, KEGG or MetaCyc, so a group may be only a fragment of its pathway.

1. D-Fructose 1-phosphate D-glyceraldehyde-3-phosphate-lyase, EC 4.1.2.13
   D-fructose-1-phosphate ⇌ Glycerone-phosphate + D-Glyceraldehyde  (cytosol)
   Genes: ARNIT_RS03060
   KEGG R02568

2. GDP-L-fucose:NADP+ 4-oxidoreductase (3,5-epimerizing), EC 1.1.1.271
   NADP + GDP-L-fucose ⇌ NADPH + H+ + GDP-4-dehydro-D-rhamnose  (cytosol)
   Genes: ARNIT_RS14725
   KEGG R05692

3. D-Mannose 6-phosphate 1,6-phosphomutase, EC 5.4.2.8
   D-mannose-6-phosphate ⇌ D-Mannose1-phosphate  (cytosol)
   Genes: ARNIT_RS00520
   KEGG R01818

Subsystem: Fructose and mannose metabolism